blankName (saracardoso/Metabolic_Models): Tryptophan metabolism
Organism: Homo sapiens
14 reactions and 19 genes.

1. MAR03164, EC 4.2.1.17
   crotonyl-CoA + H2O => (S)-3-hydroxybutyryl-CoA  (mitochondria)
   Genes: HADHA and EHHADH and ECHS1
   Evidence: PMID 1735445, 8012501, 8188243, 13295248
   KEGG R03026; MetaNetX MNXR97883

2. MAR03166, EC 1.1.1.35, 1.1.1.211
   (S)-3-hydroxybutyryl-CoA + NAD+ => acetoacetyl-CoA + H+ + NADH  (mitochondria)
   Genes: HSD17B10 and HADHA and HADH
   Evidence: PMID 10231530, 10329704, 1651711, 1735445, 6773478, 7150615, 8188243, 8687463, 9553139, 8687463, 10231530
   KEGG R01975; MetaNetX MNXR100541

3. MAR03885, EC 2.3.1.9
   acetoacetyl-CoA + CoA <=> 2 acetyl-CoA  (mitochondria)
   Genes: ACAT1
   Evidence: PMID 10064897, 10806397, 1121274, 11330060, 15733928, 1679347, 16927236, 17236799, 1735445, 1979337, 3194209, 6131897, 6378901, 7911016, 8241273, 3709573
   Rhea 21039, 21036; KEGG R00238; MetaNetX MNXR95194

4. MAR04250
   2-amino-3-carboxymuconate semialdehyde => H+ + H2O + quinolinate  (cytosol)
   KEGG R04293; MetaNetX MNXR103396

5. MAR08091, EC 4.1.1.28
   3-hydroxy-L-kynurenine + H+ => 3-hydroxykynurenamine + CO2  (cytosol)
   Genes: DDC
   MetaNetX MNXR94906

6. MAR08092, EC 1.4.3.4
   3-hydroxykynurenamine + O2 => 4,8-dihydroxyquinoline + H+ + H2O2 + NH3  (cytosol)
   Genes: MAOB or MAOA
   KEGG R04907; MetaNetX MNXR94907

7. MAR08563, EC 1.2.1.4, 1.2.1.5
   H2O + indole-3-acetaldehyde + NAD+ => 2 H+ + indoleacetate + NADH  (mitochondria)
   Genes: ALDH2 or ALDH1B1 or ALDH7A1
   KEGG R02678; MetaNetX MNXR95744 Closed in the default model.

8. MAR08564, EC 2.6.1.7
   AKG + kynurenine => 4-(2-aminophenyl)-2,4-dioxobutanoate + glutamate  (cytosol)
   Genes: AADAT or KYAT3 or KYAT1
   MetaNetX MNXR100948 Closed in the default model.

9. MAR08565
   4-(2-aminophenyl)-2,4-dioxobutanoate => 4-hydroxy-2-quinolinecarboxylic acid + H2O  (cytosol)
   KEGG R03445; MetaNetX MNXR100949 Closed in the default model.

10. MAR08566, EC 1.14.14.1
   H+ + melatonin + NADPH + O2 => 6-hydroxymelatonin + H2O + NADP+  (cytosol)
   Genes: CYP1B1 or CYP1A1 or CYP1A2 or CYP2C19
   MetaNetX MNXR101458 Closed in the default model.

11. RE2426C (MAR03119), EC 3.4.21.59
   H2O + melatonin => 6-hydroxymelatonin + 2 H+  (cytosol)
   Evidence: PMID 12044950
   MetaNetX MNXR103669 Closed in the default model.

12. RE2439C (MAR03120), EC 2.5.1.18
   4 H+ + 3 melatonin + 4 O2- => 3 formyl-N-acetyl-5-methoxykynurenamine + 2 H2O  (cytosol)
   Evidence: PMID 12044950
   MetaNetX MNXR103673

13. RE2601C (MAR03168), EC 3.4.15.1
   H2O + melatonin => H+ + melatonin radical  (cytosol)
   Evidence: PMID 12044950 Closed in the default model.

14. RE2746C (MAR03255)
   melatonin radical => cyclic-3-hydroxymelatonin + H+  (cytosol)
   Evidence: PMID 12044950 Closed in the default model.

Genes: HADHA, EHHADH, ECHS1, HSD17B10, HADH, ACAT1, DDC, MAOB, MAOA, ALDH2, ALDH1B1, ALDH7A1, AADAT, KYAT3, KYAT1, CYP1B1, CYP1A1, CYP1A2, CYP2C19